One subsystem of AGORA2 Bacillus cereus m1550, a genome-scale metabolic model of Bacillus cereus m1550, version 2.01: 4 reactions and 2 genes.

1. Coniferyl aldehyde:NADP oxidoreductase
   Coniferaldehyde + H2O + NADP+ <-> Ferulate + 2 H+ + NADPH  (cytosol)
   Genes: BCERE0011_RS21470 or WP_000547868.1

2. Coniferyl aldehyde:NAD oxidoreductase
   Coniferaldehyde + H2O + NAD+ <-> Ferulate + 2 H+ + NADH  (cytosol)
   Genes: BCERE0011_RS21470 or WP_000547868.1

3. sinapoyl aldehyde:NADP oxidoreductase
   H2O + NADP+ + Sinapaldehyde <-> 2 H+ + NADPH + Sinapate  (cytosol)
   Genes: BCERE0011_RS21470 or WP_000547868.1

4. sinapoyl aldehyde:NAD oxidoreductase
   H2O + NAD+ + Sinapaldehyde <-> 2 H+ + NADH + Sinapate  (cytosol)
   Genes: BCERE0011_RS21470 or WP_000547868.1

Genes: BCERE0011_RS21470, WP_000547868.1

Subsystem: Phenylpropanoid biosynthesis